Nucleotide Salvage Pathway in an organism or community that the file does not name
Subsystem of AM_model (Metcalf-Lab/GBScolonization2022), a genome-scale metabolic model of an organism or community that the file does not name. It holds 81 reactions and 28 genes.
The model file names no subsystems; reactions are grouped by the subsystem or pathway that their identifiers have in BiGG, VMH, KEGG or MetaCyc, so a group may be only a fragment of its pathway.

1. Adenylate kinase, EC 2.7.4.3
   AMP + ATP <=> 2 ADP  (cytosol)
   Genes: WP_012419981.1

2. Adentylate kinase (GTP), EC 2.7.4.4
   AMP + GTP <=> ADP + GDP  (cytosol)
   Genes: WP_012419981.1 or WP_035196567.1

3. Adenylate cyclase, EC 4.6.1.1
   ATP => CAMP + Diphosphate  (cytosol)
   Genes: WP_012419778.1

4. 3',5'-cyclic-nucleotide phosphodiesterase, EC 3.1.4.53
   CAMP + H2O => AMP + H+  (cytosol)

5. Adenine phosphoribosyltransferase, EC 2.4.2.8
   Adenine + 5-Phospho-alpha-D-ribose 1-diphosphate => AMP + Diphosphate  (cytosol)
   Genes: WP_012420964.1

6. ATP amine hydrolysis (spontaneous), EC 3.5.4.18
   ATP + H+ + H2O => ITP + Ammonium  (cytosol)
   Genes: none (spontaneous)

7. Adentylate kinase (ITP)
   AMP + ITP <=> ADP + IDP  (cytosol)
   Genes: WP_012419981.1

8. Nucleoside-triphosphatase (ITP), EC 3.6.1.5
   H2O + ITP => H+ + IDP + Phosphate  (cytosol)
   Genes: WP_012419525.1

9. Nucleoside triphosphate pyrophosphorylase (itp), EC 3.6.1.8
   H2O + ITP => H+ + IMP + Diphosphate  (cytosol)
   Genes: WP_012419623.1

10. Cytosine deaminase, EC 3.5.4.1
   Cytosine + H+ + H2O => Ammonium + Uracil  (cytosol)
   Genes: WP_012420134.1

11. Uracil phosphoribosyltransferase, EC 2.4.2.9
   5-Phospho-alpha-D-ribose 1-diphosphate + Uracil => Diphosphate + UMP  (cytosol)
   Genes: WP_012419173.1

12. 5'-nucleotidase (UMP), EC 3.1.3.5
   H2O + UMP => Phosphate + Uridine  (cytosol)
   Genes: WP_012419969.1

13. UMP kinase, EC 2.7.4.4
   ATP + UMP <=> ADP + UDP  (cytosol)
   Genes: WP_012419457.1 or WP_012419646.1 or WP_012420358.1

14. Cytidylate kinase (CMP), EC 2.7.4.25
   ATP + CMP <=> ADP + CDP  (cytosol)
   Genes: WP_012419457.1 or WP_012419646.1 or WP_012420358.1

15. Nucleoside-diphosphate kinase (ATP:CDP), EC 2.7.4.6
   ATP + CDP <=> ADP + CTP  (cytosol)
   Genes: WP_012420615.1

16. Nucleoside-triphosphatase (CTP), EC 3.6.1.5
   CTP + H2O => CDP + H+ + Phosphate  (cytosol)
   Genes: WP_012419525.1

17. Pyruvate kinase(4), EC 2.7.1.40
   CDP + H+ + Phosphoenolpyruvate => CTP + Pyruvate  (cytosol)
   Genes: WP_012419484.1

18. Nucleoside triphosphate pyrophosphorylase (ctp), EC 3.6.1.8
   CTP + H2O => CMP + H+ + Diphosphate  (cytosol)
   Genes: WP_012419136.1 or WP_012419623.1

19. Ribonucleoside triphosphate reductase  CTP, EC 1.17.4.2
   CTP + Reduced thioredoxin => DCTP + H2O + Oxidized thioredoxin  (cytosol)
   Genes: WP_012419910.1

20. Nucleoside-diphosphate kinase (ATP:dCDP), EC 2.7.4.6
   ATP + DCDP <=> ADP + DCTP  (cytosol)
   Genes: WP_012420615.1

21. Nucleoside triphosphate pyrophosphorylase (dctp), EC 3.6.1.65
   DCTP + H2O => DCMP + H+ + Diphosphate  (cytosol)
   Genes: WP_012419136.1 or WP_012419623.1

22. Cytidylate kinase (dCMP), EC 2.7.4.25
   ATP + DCMP <=> ADP + DCDP  (cytosol)
   Genes: WP_012419646.1 or WP_012420358.1

23. 5'-nucleotidase (dCMP), EC 3.1.3.89
   DCMP + H2O => Deoxycytidine + Phosphate  (cytosol)
   Genes: WP_012419969.1

24. Ribonucleoside-diphosphate reductase (CDP), EC 1.17.4.1
   CDP + Reduced thioredoxin => DCDP + H2O + Oxidized thioredoxin  (cytosol)
   Genes: WP_012419743.1 or WP_012420997.1

25. Diguanylate cyclase
   2 GTP => 2 Diphosphate + Cyclic diguanosine monophosphate  (cytosol)
   Genes: WP_012419876.1 or WP_012420151.1 or WP_208012747.1

26. GTP amine hydrolysis (spontaneous)
   GTP + H+ + H2O => Ammonium + XTP  (cytosol)
   Genes: none (spontaneous)

27. Nucleoside triphosphate pyrophosphorylase (xtp), EC 3.6.1.66
   H2O + XTP => H+ + Diphosphate + Xanthosine 5'-phosphate  (cytosol)
   Genes: WP_233420572.1

28. 5'-nucleotidase (XMP), EC 3.1.3.5
   H2O + Xanthosine 5'-phosphate => Phosphate + Xanthosine  (cytosol)
   Genes: WP_012419969.1

29. Xanthosine hydrolase, EC 3.2.2.1
   H2O + Xanthosine => D-Ribose + Xanthine  (cytosol)

30. Xanthine phosphoribosyltransferase, EC 2.4.2.8
   5-Phospho-alpha-D-ribose 1-diphosphate + Xanthine => Diphosphate + Xanthosine 5'-phosphate  (cytosol)
   Genes: WP_012420964.1

31. Linear diguanylate phosphodiesterase
   H2O + 5-Phosphoguanylyl(3->5)guanosine => 2 GMP + H+  (cytosol)

32. Guanylate kinase (GMP:ATP), EC 2.7.4.8
   ATP + GMP <=> ADP + GDP  (cytosol)
   Genes: WP_035196567.1

33. 5'-nucleotidase (GMP), EC 3.1.3.5
   GMP + H2O => Guanosine + Phosphate  (cytosol)
   Genes: WP_012419969.1

34. Guanosine kinase, EC 2.7.1.73
   ATP + Guanosine => ADP + GMP + H+  (cytosol)

35. Nucleoside-diphosphate kinase (ATP:GDP), EC 2.7.4.6
   ATP + GDP <=> ADP + GTP  (cytosol)
   Genes: WP_012420615.1

36. Nucleoside-diphosphate kinase (ATP:UDP), EC 2.7.4.6
   ATP + UDP <=> ADP + UTP  (cytosol)
   Genes: WP_012420615.1

37. Nucleoside triphosphate pyrophosphorylase (utp), EC 3.6.1.8
   H2O + UTP => H+ + Diphosphate + UMP  (cytosol)
   Genes: WP_012419623.1

38. Ribonucleoside triphosphate reductase  UTP, EC 1.17.4.2
   Reduced thioredoxin + UTP => DUTP + H2O + Oxidized thioredoxin  (cytosol)
   Genes: WP_012419910.1

39. DUTP diphosphatase, EC 3.6.1.23
   DUTP + H2O => DUMP + H+ + Diphosphate  (cytosol)
   Genes: WP_012419623.1

40. 5'-nucleotidase (dUMP), EC 3.1.3.89
   DUMP + H2O => Deoxyuridine + Phosphate  (cytosol)
   Genes: WP_012419969.1

41. Deoxyuridine kinase (ATP:Deoxyuridine), EC 2.7.1.21
   ATP + Deoxyuridine => ADP + DUMP + H+  (cytosol)

42. Thymidylate synthase, EC 2.1.1.45
   DUMP + 5,10-Methylenetetrahydrofolate => 7,8-Dihydrofolate + DTMP  (cytosol)
   Genes: WP_012421056.1

43. DTMP kinase, EC 2.7.4.9
   ATP + DTMP <=> ADP + DTDP  (cytosol)
   Genes: WP_012420912.1

44. Nucleoside-diphosphate kinase (ATP:dTDP), EC 2.7.4.6
   ATP + DTDP <=> ADP + DTTP  (cytosol)
   Genes: WP_012420615.1

45. Nucleoside triphosphate pyrophosphorylase (dttp), EC 3.6.1.19
   DTTP + H2O => DTMP + H+ + Diphosphate  (cytosol)
   Genes: WP_012419623.1

46. 5'-nucleotidase (dTMP), EC 3.1.3.89
   DTMP + H2O => Phosphate + Thymidine  (cytosol)
   Genes: WP_012419969.1

47. Thymidine kinase (ATP:thymidine), EC 2.7.1.21
   ATP + Thymidine => ADP + DTMP + H+  (cytosol)
   Genes: WP_012420912.1

48. Thymidine phosphorylase, EC 2.4.2.4
   Phosphate + Thymidine <=> 2-Deoxy-D-ribose 1-phosphate + Thymine  (cytosol)

49. Purine-nucleoside phosphorylase (Deoxyguanosine), EC 2.4.2.4
   Deoxyguanosine + Phosphate <=> 2-Deoxy-D-ribose 1-phosphate + Guanine  (cytosol)

50. Purine-nucleoside phosphorylase (Deoxyinosine), EC 2.4.2.4
   Deoxyinosine + Phosphate <=> 2-Deoxy-D-ribose 1-phosphate + Hypoxanthine  (cytosol)

51. Hypoxanthine phosphoribosyltransferase (Hypoxanthine), EC 2.4.2.8
   Hypoxanthine + 5-Phospho-alpha-D-ribose 1-diphosphate => IMP + Diphosphate  (cytosol)
   Genes: WP_012420964.1

52. Guanine phosphoribosyltransferase, EC 2.4.2.8
   Guanine + 5-Phospho-alpha-D-ribose 1-diphosphate => GMP + Diphosphate  (cytosol)
   Genes: WP_012420964.1

53. Uridylate kinase (dUMP), EC 2.7.4.9
   ATP + DUMP <=> ADP + DUDP  (cytosol)
   Genes: WP_012419646.1 or WP_012420358.1

54. Nucleoside-diphosphate kinase (ATP:dUDP), EC 2.7.4.6
   ATP + DUDP <=> ADP + DUTP  (cytosol)
   Genes: WP_012420615.1

55. Ribonucleoside-triphosphate reductase (UTP) (flavodoxin)
   UTP + Flavodoxin (reduced) - obsolete => DUTP + H2O + Flavodoxin (oxidized) - obsolete  (cytosol)

56. Nicotinate-nucleotide adenylyltransferase, EC 2.7.7.18
   ATP + H+ + Nicotinate D-ribonucleotide <=> Deamino-NAD+ + Diphosphate  (cytosol)
   Genes: WP_012419136.1 or WP_233420563.1

57. 5'-nucleotidase (CMP), EC 3.1.3.91
   CMP + H2O => Cytidine + Phosphate  (cytosol)
   Genes: WP_012419969.1

58. 5'-nucleotidase (AMP), EC 3.1.3.5
   AMP + H2O => Adenosine + Phosphate  (cytosol)
   Genes: WP_012419969.1

59. Adenosine kinase, EC 2.7.1.74
   Adenosine + ATP => ADP + AMP + H+  (cytosol)
   Genes: WP_012419981.1 or WP_012420944.1

60. Nucleoside-triphosphatase (GTP), EC 3.6.5.6
   GTP + H2O => GDP + H+ + Phosphate  (cytosol)
   Genes: WP_012419525.1

61. Nucleoside triphosphate pyrophosphorylase (gtp), EC 3.6.1.8
   GTP + H2O => GMP + H+ + Diphosphate  (cytosol)
   Genes: WP_012419623.1

62. Nucleoside triphosphate pyrophosphorylase (atp), EC 3.6.1.8
   ATP + H2O => AMP + H+ + Diphosphate  (cytosol)
   Genes: WP_012419623.1

63. Pyruvate kinase(2), EC 2.7.1.40
   H+ + Phosphoenolpyruvate + UDP => Pyruvate + UTP  (cytosol)
   Genes: WP_012419484.1

64. Pyruvate kinase(3), EC 2.7.1.40
   GDP + H+ + Phosphoenolpyruvate => GTP + Pyruvate  (cytosol)
   Genes: WP_012419484.1

65. Ribonucleoside-diphosphate reductase (ADP), EC 1.17.4.1
   ADP + Reduced thioredoxin => DADP + H2O + Oxidized thioredoxin  (cytosol)
   Genes: WP_012419743.1 or WP_012420997.1

66. Deoxyadenylate kinase, EC 2.7.4.3
   ATP + DAMP <=> ADP + DADP  (cytosol)
   Genes: WP_012419981.1 or WP_123038955.1

67. Nucleoside-diphosphate kinase (ATP:dADP), EC 2.7.4.6
   ATP + DADP <=> ADP + DATP  (cytosol)
   Genes: WP_012420615.1

68. DATP amine hydrolysis (spontaneous)
   DATP + H+ + H2O => DITP + Ammonium  (cytosol)
   Genes: none (spontaneous)

69. Nucleoside triphosphate pyrophosphorylase (ditp), EC 3.6.1.66
   DITP + H2O => DIMP + H+ + Diphosphate  (cytosol)
   Genes: WP_012419623.1 or WP_233420572.1

70. 5'-nucleotidase (dIMP)
   DIMP + H2O => Deoxyinosine + Phosphate  (cytosol)

71. Nucleoside triphosphate pyrophosphorylase (datp), EC 3.6.1.19
   DATP + H2O => DAMP + H+ + Diphosphate  (cytosol)
   Genes: WP_012419623.1

72. 5'-nucleotidase (dAMP), EC 3.1.3.89
   DAMP + H2O => Deoxyadenosine + Phosphate  (cytosol)
   Genes: WP_012419969.1

73. Ribonucleoside-diphosphate reductase (GDP), EC 1.17.4.1
   GDP + Reduced thioredoxin => DGDP + H2O + Oxidized thioredoxin  (cytosol)
   Genes: WP_012419743.1 or WP_012420997.1

74. Deoxyguanylate kinase (dGMP:ATP), EC 2.7.4.8
   ATP + DGMP <=> ADP + DGDP  (cytosol)
   Genes: WP_035196567.1

75. Nucleoside-diphosphate kinase (ATP:dGDP), EC 2.7.4.6
   ATP + DGDP <=> ADP + DGTP  (cytosol)
   Genes: WP_012420615.1

76. Nucleoside triphosphate pyrophosphorylase (dgtp), EC 3.6.1.19
   DGTP + H2O => DGMP + H+ + Diphosphate  (cytosol)
   Genes: WP_012419623.1

77. 5'-nucleotidase (dGMP), EC 3.1.3.89
   DGMP + H2O => Deoxyguanosine + Phosphate  (cytosol)
   Genes: WP_012419969.1

78. Nucleoside triphosphate tripolyhydrolase, EC 3.1.5.1
   DGTP + H2O => Deoxyguanosine + Inorganic triphosphate  (cytosol)
   Genes: WP_012420876.1

79. Ribonucleoside-diphosphate reductase (UDP), EC 1.17.4.1
   Reduced thioredoxin + UDP => DUDP + H2O + Oxidized thioredoxin  (cytosol)
   Genes: WP_012419743.1 or WP_012420997.1

80. Ribonucleoside triphosphate reductase  ATP, EC 1.17.4.2
   ATP + Reduced thioredoxin => DATP + H2O + Oxidized thioredoxin  (cytosol)
   Genes: WP_012419910.1

81. Ribonucleoside triphosphate reductase  GTP, EC 1.17.4.2
   GTP + Reduced thioredoxin => DGTP + H2O + Oxidized thioredoxin  (cytosol)
   Genes: WP_012419910.1